One subsystem of Path2Models BMID000000140436, a genome-scale metabolic model of Brachyspira murdochii (strain ATCC 51284 / DSM 12563 / 56-150): 8 reactions and 10 genes.
The model assigns no subsystems; reactions are grouped by the KEGG pathway of their KEGG reaction, so a group may be only a fragment of its pathway. Arrows are two-way because the pipeline did not curate directions.

reaction | equation | compartment | EC | gene rule | PMID
L-Glutamate:ammonia ligase (ADP-forming) | H(+) + L-glutamine zwitterion + ADP + phosphate <-> NH4(+) + ATP + L-glutamate | intracellular | 6.3.1.2 | Bmur_0085 or MetaCyc_GHIV_88_MONOMER | -
L-Glutamate:NADP+ oxidoreductase (transaminating) | H(+) + 2-oxoglutarate + L-glutamine zwitterion + NADPH <-> NADP(+) + 2 L-glutamate | intracellular | 1.4.1.13 | Bmur_0820 or Bmur_0519 or Bmur_2610 or Bmur_2782 or MetaCyc_GHIV_833_MONOMER | -
L-glutamate:NAD+ oxidoreductase (transaminating) | H(+) + NADH(2-) + 2-oxoglutarate + L-glutamine zwitterion <-> NAD(+) + 2 L-glutamate | intracellular | 1.4.1.14 | Bmur_0820 or Bmur_0519 or Bmur_2610 or Bmur_2782 or MetaCyc_GHIV_833_MONOMER | -
L-Glutamate:NADP+ oxidoreductase (deaminating) | H2O + NADP(+) + L-glutamate <-> H(+) + NH4(+) + 2-oxoglutarate + NADPH | intracellular | 1.4.1.13, 1.4.1.2, 1.4.1.3, 1.4.1.4 | Bmur_2782 or Bmur_0519 or Bmur_0820 or Bmur_2610 or MetaCyc_GHIV_833_MONOMER | -
L-glutamate:NAD+ oxidoreductase (deaminating) | H2O + NAD(+) + L-glutamate <-> H(+) + NADH(2-) + NH4(+) + 2-oxoglutarate | intracellular | 1.4.1.2, 1.4.1.3, 1.4.1.4 | Bmur_2782 or Bmur_0519 or Bmur_0820 or Bmur_2610 | -
L-glutamate:ferredoxin oxidoreductase (transaminating) | 2 H(+) + 2 reduced ferredoxin + 2-oxoglutarate + L-glutamine zwitterion <-> 2 oxidized ferredoxin + 2 L-glutamate | intracellular | 1.4.7.1 | MetaCyc_GHIV_833_MONOMER | -
Carbon-dioxide:ammonia ligase (ADP-forming,carbamate-phosphorylating) | 3 H(+) + carbamoyl phosphate(2-) + 2 ADP + phosphate <-> CO(2) + NH4(+) + H2O + 2 ATP | intracellular | 6.3.4.16 | Bmur_2650 or MetaCyc_GHIV_2520_MONOMER or MetaCyc_GHIV_2521_MONOMER | -
ATP:carbamate phosphotransferase | ATP + carbamate <-> carbamoyl phosphate(2-) + ADP | intracellular | 2.7.2.2, 6.3.4.16 | Bmur_2650 | -

Genes: Bmur_0820, Bmur_0519, Bmur_2610, Bmur_2782, MetaCyc_GHIV_833_MONOMER, Bmur_0085, MetaCyc_GHIV_88_MONOMER, Bmur_2650, MetaCyc_GHIV_2520_MONOMER, MetaCyc_GHIV_2521_MONOMER

Subsystem: Nitrogen metabolism